AGORA2 Bacteroides fragilis CL05T00C42: Squalene and cholesterol synthesis
Organism: Bacteroides fragilis CL05T00C42
3 reactions and 7 genes.

- Farnesyl diphosphate ⇌ alpha-Farnesene + Diphosphate in the cytosol. (2E,6E)-farnesyl-diphosphate diphosphate-lyase(alpha-farnesene-forming), encoded by WP_005802245.1 or HMPREF1079_RS10030.
- Isopentenyl diphosphate ⇌ Dimethylallyl diphosphate in the cytosol. Isopentenyl-Diphosphate D-Isomerase (EC 5.3.3.2), encoded by HMPREF1079_RS15640 or HMPREF1079_RS10430. Rhea 23287; KEGG R01123; MetaNetX MNXR100796.
- ATP + (R)-mevalonate → (R)-5-phosphonatomevalonate(3-) + ADP + H+ in the cytosol. Mevalonate Kinase (ATP) Cytosol, encoded by WP_005783746.1 or HMPREF1079_RS11670 or HMPREF1079_RS07295. MetaNetX MNXR3507.